GCA_030296915.1 (dienerlab/2026_strain_course): biotin-carboxyl carrier protein assembly
Organism: an organism or community that the file does not name
6 reactions and 6 genes.

1. Acetyl-CoA carbon-dioxide ligase (rxn05321_c0), EC 2.1.3.15
   Acetyl-CoA + carboxybiotin => Malonyl-CoA + BIOT  (cytosol)
   Genes: AP028031_1_2388 and AP028031_1_2389

2. Biotin:CoA ligase (AMP-forming) (rxn00792_c0), EC 6.3.4.15
   ATP + BIOT => PPi + Biotinyl-5-AMP  (cytosol)
   Genes: AP028031_1_259

3. Biotinyl-5'-AMP:apo-[carboxylase] ligase (AMP-forming) (rxn06864_c0), EC 6.3.4.15
   Biotinyl-5-AMP + Apo-[carboxylase] => H+ + AMP + Holo-[carboxylase]  (cytosol)
   Genes: AP028031_1_259

4. biotin-carboxyl-carrier-protein:carbon-dioxide ligase (ADP-forming) (rxn06672_c0), EC 6.3.4.14
   ATP + H2CO3 + Holo-[carboxylase] => Phosphate + H+ + ADP + Carboxybiotin-carboxyl-carrier protein  (cytosol)
   Genes: AP028031_1_2005 or AP028031_1_2390 or AP028031_1_884

5. Acetyl-CoA:carbon-dioxide ligase (ADP-forming) (rxn06673_c0), EC 2.1.3.15
   Acetyl-CoA + Carboxybiotin-carboxyl-carrier protein => Malonyl-CoA + Holo-[carboxylase]  (cytosol)
   Genes: AP028031_1_2388 and AP028031_1_2389

6. Biotin:apo-[acetyl-CoA:carbondioxide ligase (ADP-forming)] ligase (AMP-forming) (rxn06726_c0), EC 6.3.4.15
   ATP + BIOT + Apo-[acetyl-CoA carboxylase] => PPi + H+ + AMP + Holo-[acetyl-CoA carboxylase]  (cytosol)
   Genes: AP028031_1_259

Genes: AP028031_1_259, AP028031_1_2388, AP028031_1_2389, AP028031_1_2005, AP028031_1_2390, AP028031_1_884